Pathway: Alanine, aspartate and glutamate metabolism - Mycobacterium tuberculosis variant bovis BCG ATCC 35743
KEGG pathway mbx00250
Organism: Mycobacterium tuberculosis variant bovis BCG ATCC 35743 (Prokaryotes > Bacteria > Actinomycetota > Mycobacterium)
The steps and any description are KEGG's general ones. This genome's genes are matched to them by orthology.
Only part of this genome's gene assignments is listed here.
Class: Metabolism > Amino acid metabolism

[GABA (gamma-Aminobutyrate) shunt (module M00027, complete in this genome)]
(1) L-Glutamate => 4-Aminobutanoate. L-Glutamate <=> 4-Aminobutanoate + CO2 (R00261, EC 4.1.1.15). Catalysed by glutamate decarboxylase: BCGT_3300.
(2) 4-Aminobutanoate <=> Succinate semialdehyde. 4-Aminobutanoate + 2-Oxoglutarate <=> Succinate semialdehyde + L-Glutamate (R01648, EC 2.6.1.19). Catalysed by 4-aminobutyrate aminotransferase / (S)-3-amino-2-methylpropionate transaminase / 5-aminovalerate transaminase: BCGT_2433.
(3) Succinate semialdehyde => Succinate. Succinate semialdehyde + NAD+ + H2O <=> Succinate + NADH + H+ (R00713, EC 1.2.1.16). Catalysed by succinate-semialdehyde dehydrogenase / glutarate-semialdehyde dehydrogenase: BCGT_1547, BCGT_4036. Alternatively: Succinate semialdehyde + NADP+ + H2O <=> Succinate + NADPH + H+ (R00714, EC 1.2.1.16, 1.2.1.79). Catalysed by succinate-semialdehyde dehydrogenase / glutarate-semialdehyde dehydrogenase: BCGT_1547, BCGT_4036.

[Further reactions]
  L-Glutamate <=> Ammonia + 2-Oxoglutarate. L-Glutamate + NAD+ + H2O <=> 2-Oxoglutarate + Ammonia + NADH + H+ (R00243, EC 1.4.1.2). Catalysed by glutamate dehydrogenase: BCGT_2310.
  L-Glutamate <=> Ammonia + 2-Oxoglutarate. L-Glutamate + NADP+ + H2O <=> 2-Oxoglutarate + Ammonia + NADPH + H+ (R00248, EC 1.4.1.13). Catalysed by glutamate synthase (NADPH) large chain: BCGT_3730; glutamate synthase (NADPH) small chain: BCGT_3729.
  L-Glutamine + 2-Oxoglutarate => L-Glutamate. 2 L-Glutamate + NADP+ <=> L-Glutamine + 2-Oxoglutarate + NADPH + H+ (R00114, EC 1.4.1.13). Catalysed by glutamate synthase (NADPH) large chain: BCGT_3730; glutamate synthase (NADPH) small chain: BCGT_3729.
  L-Glutamate => L-Glutamine. ATP + L-Glutamate + Ammonia <=> ADP + Orthophosphate + L-Glutamine (R00253, EC 6.3.1.2). Catalysed by glutamine synthetase: BCGT_1712, BCGT_2038, BCGT_2041, BCGT_2693.
  L-Glutamine => Ammonia + L-Glutamate. L-Glutamine + H2O <=> L-Glutamate + Ammonia (R00256, EC 3.5.1.2, 6.3.5.5). Catalysed by carbamoyl-phosphate synthase large subunit: BCGT_1217; carbamoyl-phosphate synthase small subunit: BCGT_1216; phosphoribosylformylglycinamidine synthase subunit PurQ / glutaminase: BCGT_0588.
  L-Glutamine => Carbamoyl phosphate. 2 ATP + L-Glutamine + HCO3- + H2O <=> 2 ADP + Orthophosphate + L-Glutamate + Carbamoyl phosphate (R00575, EC 6.3.5.5). Catalysed by carbamoyl-phosphate synthase large subunit: BCGT_1217; carbamoyl-phosphate synthase small subunit: BCGT_1216.
  L-Glutamine => D-Glucosamine 6-phosphate. L-Glutamine + D-Fructose 6-phosphate <=> L-Glutamate + D-Glucosamine 6-phosphate (R00768, EC 2.6.1.16). Catalysed by glutamine---fructose-6-phosphate transaminase (isomerizing): BCGT_3305.
  L-Glutamine => 5-Phosphoribosylamine. 5-Phosphoribosylamine + Diphosphate + L-Glutamate <=> L-Glutamine + 5-Phospho-alpha-D-ribose 1-diphosphate + H2O (R01072, EC 2.4.2.14). Catalysed by amidophosphoribosyltransferase: BCGT_0608.
  (S)-1-Pyrroline-5-carboxylate <=> L-Glutamate. (S)-1-Pyrroline-5-carboxylate + NAD+ + 2 H2O <=> L-Glutamate + NADH + H+ (R00707, EC 1.2.1.88). Catalysed by 1-pyrroline-5-carboxylate dehydrogenase: BCGT_1018.
  (S)-1-Pyrroline-5-carboxylate <=> L-Glutamate. (S)-1-Pyrroline-5-carboxylate + NADP+ + 2 H2O <=> L-Glutamate + NADPH + H+ (R00708, EC 1.2.1.88). Catalysed by 1-pyrroline-5-carboxylate dehydrogenase: BCGT_1018.
  L-Alanine <=> Pyruvate. L-Alanine + 2-Oxoglutarate <=> Pyruvate + L-Glutamate (R00258, EC 2.6.1.2). Catalysed by alanine-synthesizing transaminase: BCGT_0105.
  Pyruvate => L-Alanine. L-Alanine + NAD+ + H2O <=> Pyruvate + Ammonia + NADH + H+ (R00396, EC 1.4.1.1). Catalysed by alanine dehydrogenase: BCGT_2611.
  L-Aspartate => Oxaloacetate. L-Aspartate + H2O + Oxygen <=> Oxaloacetate + Ammonia + Hydrogen peroxide (R00357, EC 1.4.3.16). Catalysed by L-aspartate oxidase: BCGT_1409.
  L-Aspartate <=> L-Asparagine. ATP + L-Aspartate + L-Glutamine + H2O <=> AMP + Diphosphate + L-Asparagine + L-Glutamate (R00578, EC 6.3.5.4). Catalysed by asparagine synthase (glutamine-hydrolysing): BCGT_2019.
  L-Aspartate => N6-(1,2-Dicarboxyethyl)-AMP. GTP + IMP + L-Aspartate <=> GDP + Orthophosphate + N6-(1,2-Dicarboxyethyl)-AMP (R01135, EC 6.3.4.4). Catalysed by adenylosuccinate synthase: BCGT_0126.
  N6-(1,2-Dicarboxyethyl)-AMP => Fumarate. N6-(1,2-Dicarboxyethyl)-AMP <=> Fumarate + AMP (R01083, EC 4.3.2.2). Catalysed by adenylosuccinate lyase: BCGT_0576.
  L-Aspartate => N-Carbamoyl-L-aspartate. Carbamoyl phosphate + L-Aspartate <=> Orthophosphate + N-Carbamoyl-L-aspartate (R01397, EC 2.1.3.2). Catalysed by aspartate carbamoyltransferase catalytic subunit: BCGT_1213.
  L-Aspartate => N-(L-Arginino)succinate. ATP + L-Citrulline + L-Aspartate <=> AMP + Diphosphate + N-(L-Arginino)succinate (R01954, EC 6.3.4.5). Catalysed by argininosuccinate synthase: BCGT_1473.
  N-(L-Arginino)succinate => Fumarate. N-(L-Arginino)succinate <=> Fumarate + L-Arginine (R01086, EC 4.3.2.1). Catalysed by argininosuccinate lyase: BCGT_1474.

[Modules complete in this genome]
  GABA (gamma-Aminobutyrate) shunt (M00027)
